Pathway: Exopolysaccharide biosynthesis - Lactobacillus helveticus H9
KEGG pathway lhh00543
Organism: Lactobacillus helveticus H9 (Prokaryotes > Bacteria > Bacilli > Lactobacillus)
Derived from the reference map by orthology, which does not show that the pathway is active here.
Class: Metabolism > Glycan biosynthesis and metabolism

## Genes
- LBH_0573: Glycosyl transferase, group 4 family protein [K02851; EC 2.7.8.33, 2.7.8.35]
- LBH_1505: transferase hexapeptide repeat containing protein [K00640; EC 2.3.1.30]
